One subsystem of Geobacter (QCSB/FEM_GEM), a genome-scale metabolic model of Geobacter sulfurreducens PCA: 3 reactions and 1 gene.
The model file names no subsystems; reactions are grouped by the subsystem or pathway that their identifiers have in BiGG, VMH, KEGG or MetaCyc, so a group may be only a fragment of its pathway.

1. geranylgeranyltranstransferase, EC 2.5.1.81
   Isopentenyl diphosphate + Geranylgeranyl diphosphate -> Diphosphate + all-trans-Pentaprenyl diphosphate  (cytosol)
   Genes: GSU1317

2. trans-pentaprenyltranstransferase, EC 2.5.1.-
   Isopentenyl diphosphate + all-trans-Pentaprenyl diphosphate -> Diphosphate + all-trans-Hexaprenyl diphosphate  (cytosol)
   Genes: GSU1317

3. trans-octaprenyltranstransferase
   Isopentenyl diphosphate + all-trans-Octaprenyl diphosphate -> Diphosphate + all-trans-Nonaprenyl diphosphate  (cytosol)
   Genes: GSU1317

Subsystem: Terpenoid backbone biosynthesis